KBase model GCF_000590555.1: Starch and sucrose metabolism
Organism: Corynebacterium argentoratense DSM 44202
6 reactions and 4 genes.
The model file names no subsystems; reactions are grouped by the subsystem or pathway that their identifiers have in BiGG, VMH, KEGG or MetaCyc, so a group may be only a fragment of its pathway.

1. Maltose alpha-D-glucosylmutase, EC 5.4.99.16
   Maltose ⇌ TRHL  (cytosol)
   Genes: CARG_RS09680

2. ATP:alpha-D-glucose-1-phosphate adenylyltransferase, EC 2.7.7.27
   ATP + Glucose-1-phosphate ⇌ PPi + ADPglucose  (cytosol)
   Genes: glgC

3. Trehalose-6-phosphate phosphohydrolase, EC 3.1.3.12
   H2O + Trehalose 6-phosphate → Phosphate + TRHL  (cytosol)
   Genes: otsB

4. Amylomaltase (maltotriose), EC 2.4.1.25, 2.4.1.8, 3.2.1.20
   Maltose + Amylotriose ⇌ D-Glucose + Maltotetraose  (cytosol)
   Genes: CARG_RS07020

5. Amylomaltase (maltotetraose), EC 2.4.1.25, 2.4.1.8, 3.2.1.20
   Maltose + Maltotetraose ⇌ D-Glucose + Maltopentaose  (cytosol)
   Genes: CARG_RS07020

6. Amylomaltase (maltopentaose), EC 2.4.1.25, 2.4.1.8, 3.2.1.20
   Maltose + Maltopentaose ⇌ D-Glucose + Maltohexaose  (cytosol)
   Genes: CARG_RS07020